Nitrogen metabolism in Teredinibacter turnerae T7901
Subsystem of KBase model GCF_000023025.1, a genome-scale metabolic model of Teredinibacter turnerae T7901. It holds 8 reactions and 11 genes.
The model file names no subsystems; reactions are grouped by the subsystem or pathway that their identifiers have in BiGG, VMH, KEGG or MetaCyc, so a group may be only a fragment of its pathway.

reaction | equation | compartment | EC | gene rule | PMID
ammonium-hydroxide:NADP+ oxidoreductase | 3 NADH + 5 H+ + Nitrite => 2 H2O + 3 NAD + NH3 | cytosol | 1.6.6.-, 1.7.1.15, 1.7.1.4 | TERTU_RS13015 and TERTU_RS20810 and TERTU_RS20805 and TERTU_RS13010 | -
carbonate hydro-lyase (carbon-dioxide-forming) | H+ + H2CO3 <=> H2O + CO2 | cytosol | 4.2.1.1 | TERTU_RS00680 and TERTU_RS13110 | -
nitric oxide, NAD(P)H2:oxygen oxidoreductase | NADH + 2 O2 + 2 NO <=> NAD + H+ + 2 Nitrate | cytosol | 1.14.12.17 | TERTU_RS02080 | -
nitric oxide, NADPH2:oxygen oxidoreductase | NADPH + 2 O2 + 2 NO <=> NADP + H+ + 2 Nitrate | cytosol | 1.14.12.17 | TERTU_RS02080 | -
reduced ferredoxin:dinitrogen oxidoreductase (ATP-hydrolysing) | 16 H2O + 16 ATP + N2 + 8 Reducedferredoxin <=> 16 ADP + 16 Phosphate + 2 NH3 + 6 H+ + 8 Oxidizedferredoxin + H2 | cytosol | 1.18.6.1 | TERTU_RS06805 or TERTU_RS06810 or TERTU_RS06800 | -
Nitrite reductase (NAD(P)H) | 3 NADPH + 5 H+ + Nitrite => 2 H2O + 3 NADP + NH3 | cytosol | 1.7.1.4 | (TERTU_RS13015 and TERTU_RS20805) or TERTU_RS13010 | -
Cyanate C-N-lyase | H+ + H2CO3 + Cyanate <=> CO2 + Carbamate | cytosol | 4.2.1.104 | TERTU_RS18450 | -
carbamate hydro-lyase | 2 H+ + Carbamate <=> CO2 + NH3 | cytosol | 3.5.1.110, 4.2.1.104 | TERTU_RS18450 | -

Genes: TERTU_RS13015, TERTU_RS20810, TERTU_RS20805, TERTU_RS13010, TERTU_RS18450, TERTU_RS00680, TERTU_RS13110, TERTU_RS02080, TERTU_RS06805, TERTU_RS06810, TERTU_RS06800